Peptidoglycan biosynthesis in Geobacillus sp. (strain C56-T3)
Subsystem of Path2Models BMID000000141123, a genome-scale metabolic model of Geobacillus sp. (strain C56-T3). It holds 16 reactions and 22 genes.
The model assigns no subsystems; reactions are grouped by the KEGG pathway of their KEGG reaction, so a group may be only a fragment of its pathway. Arrows are two-way because the pipeline did not curate directions.

- H(+) + UDP-N-acetylmuramoyl-L-alanyl-D-glutamyl-6-carboxy-L-lysyl-D-alanyl-D-alanine + ADP + phosphate ⇌ UDP-N-acetylmuramoyl-L-alanyl-D-gamma-glutamyl-meso-2,6-diaminoheptanedioate(4-) + ATP + D-alanyl-D-alanine in the intracellular. UDP-N-acetylmuramoyl-L-alanyl-D-glutamyl-meso-2,6-diaminoheptanedioate:D-alanyl-D-alanine ligase(ADP-forming) (EC 6.3.2.10, 6.3.2.15), encoded by GC56T3_0204 or MetaCyc_GI2V_239_MONOMER. KEGG R04617.
- H(+) + D-alanyl-D-alanine + ADP + phosphate ⇌ 2 D-alanine zwitterion + ATP in the intracellular. D-alanine:D-alanine ligase (ADP-forming) (EC 6.3.2.4), encoded by GC56T3_0203 or MetaCyc_GI2V_238_MONOMER. KEGG R01150.
- H(+) + ADP + UDP-N-acetyl-alpha-D-muramoyl-L-alanyl-gamma-D-glutamyl-L-lysyl-D-alanyl-D-alanine + phosphate ⇌ ATP + D-alanyl-D-alanine + UDP-N-acetylmuramoyl-L-alanyl-D-gamma-glutamyl-L-lysine(3-) in the intracellular. UDP-N-acetylmuramoyl-L-alanyl-D-glutamyl-L-lysine:alanyl-D-alanine ligase (ADP-forming) (EC 6.3.2.10), encoded by GC56T3_0204. KEGG R04573.
- H(+) + ADP + UDP-N-acetylmuramoyl-L-alanyl-D-gamma-glutamyl-L-lysine(3-) + phosphate ⇌ ATP + L-lysinium(1+) + UDP-N-acetylmuramoyl-L-alanyl-D-glutamate(4-) in the intracellular. UDP-N-acetylmuramoyl-L-alanyl-D-glutamate:L-lysine gamma-ligase (ADP-forming) (EC 6.3.2.7), encoded by MetaCyc_GI2V_2549_MONOMER. KEGG R02786.
- H(+) + UDP-N-acetylmuramoyl-L-alanyl-D-gamma-glutamyl-meso-2,6-diaminoheptanedioate(4-) + ADP + phosphate ⇌ ATP + meso-2,6-diaminopimelic acid dizwitterion + UDP-N-acetylmuramoyl-L-alanyl-D-glutamate(4-) in the intracellular. UDP-N-acetylmuramoyl-L-alanyl-D-glutamate:(L)-meso-2,6-diaminoheptanedioate gamma-ligase (ADP-forming) (EC 6.3.2.13), encoded by GC56T3_2458 or MetaCyc_GI2V_2549_MONOMER. KEGG R02788.
- H(+) + ADP + phosphate + UDP-N-acetylmuramoyl-L-alanyl-D-glutamate(4-) ⇌ UDP-N-acetylmuramoyl-L-alaninate(3-) + ATP + D-glutamate in the intracellular. UDP-N-acetylmuramoyl-L-alanine:D-glutamate ligase(ADP-forming) (EC 6.3.2.9), encoded by GC56T3_2455 or MetaCyc_GI2V_2546_MONOMER. KEGG R02783.
- H(+) + UDP-N-acetylmuramoyl-L-alaninate(3-) + ADP + phosphate ⇌ ATP + L-alanine zwitterion + UDP-N-acetyl-alpha-D-muramate in the intracellular. UDP-N-acetylmuramate:L-alanine ligase (ADP-forming) (EC 6.3.2.8), encoded by GC56T3_0677 or MetaCyc_GI2V_746_MONOMER. KEGG R03193.
- H(+) + NADH(2-) + UDP-N-acetyl-3-O-(1-carboxylatovinyl)-alpha-D-glucosamine ⇌ UDP-N-acetyl-alpha-D-muramate + NAD(+) in the intracellular. UDP-N-acetylmuramate:NADP+ oxidoreductase (EC 1.1.1.158), encoded by GC56T3_2636. KEGG R03191.
- H(+) + UDP-N-acetyl-3-O-(1-carboxylatovinyl)-alpha-D-glucosamine + NADPH ⇌ NADP(+) + UDP-N-acetyl-alpha-D-muramate in the intracellular. UDP-N-acetylmuramate:NADP+ oxidoreductase (EC 1.1.1.158), encoded by GC56T3_2636 or MetaCyc_GI2V_2727_MONOMER. KEGG R03192.
- H2O + Undecaprenyl diphosphate ⇌ H(+) + ditrans,octacis-undecaprenyl phosphate + phosphate in the intracellular. undecaprenyl-diphosphate phosphohydrolase (EC 3.6.1.27), encoded by GC56T3_0194. KEGG R05627.
- undecaprenyldiphosphonato-N-acetylmuramoyl-L-alanyl-D-gamma-glutamyl-L-lysyl-D-alanyl-D-alanine + UMP(2-) ⇌ UDP-N-acetyl-alpha-D-muramoyl-L-alanyl-gamma-D-glutamyl-L-lysyl-D-alanyl-D-alanine + ditrans,octacis-undecaprenyl phosphate in the intracellular. UDPMurAc(oyl-L-Ala-D-gamma-Glu-L-Lys-D-Ala-D-Ala):undecaprenyl-phosphate phospho-N-acetylmuramoyl-pentapeptide-transferase (EC 2.7.8.13), encoded by GC56T3_2456. KEGG R05629.
- UDP-N-acetylmuramoyl-L-alanyl-D-glutamyl-6-carboxy-L-lysyl-D-alanyl-D-alanine + ditrans,octacis-undecaprenyl phosphate ⇌ N-acetylmuramoyl-L-alanyl-D-glutamyl-meso-2,6-diaminopimelyl-D-alanyl-D-alanine-diphosphoundecaprenol + UMP(2-) in the intracellular. UDP-N-acetylmuramoyl-L-alanyl-gamma-D-glutamyl-meso-2,6-diaminopimeloyl-D-alanyl-D-alanine:undecaprenyl-phosphate phospho-N-acetylmuramoyl-pentapeptide-transferase (EC 2.7.8.13), encoded by GC56T3_2456 or MetaCyc_GI2V_2547_MONOMER. KEGG R05630.
- H(+) + N-acetylmuramoyl-L-alanyl-D-glutamyl-meso-2,6-diaminopimelyl-D-alanyl-D-alanine-diphosphoundecaprenyl-N-acetylglucosamine + UDP ⇌ N-acetylmuramoyl-L-alanyl-D-glutamyl-meso-2,6-diaminopimelyl-D-alanyl-D-alanine-diphosphoundecaprenol + UDP-N-acetyl-alpha-D-glucosamine(2-) in the intracellular. UDP-N-acetyl-D-glucosamine:undecaprenyl-diphospho-N-acetylmuramoyl-L-alanyl-gamma-D-glutamyl-meso-2,6-diaminopimeloyl-D-alanyl-D-alanine 4-beta-N-acetylglucosaminlytransferase (EC 2.4.1.227), encoded by GC56T3_0199 or MetaCyc_GI2V_234_MONOMER. KEGG R05032, R06174.
- UDP-N-acetyl-alpha-D-glucosamine(2-) + phosphoenolpyruvate ⇌ UDP-N-acetyl-3-O-(1-carboxylatovinyl)-alpha-D-glucosamine + phosphate in the intracellular. Phosphoenolpyruvate:UDP-N-acetyl-D-glucosamine 1-carboxyvinyl-transferase (EC 2.5.1.7), encoded by GC56T3_3328 or GC56T3_3369 or MetaCyc_GI2V_3446_MONOMER or MetaCyc_GI2V_3487_MONOMER. KEGG R00660.
- H(+) + undecaprenyldiphosphonato-N-acetyl-(N-acetylglucosaminyl)muramoyl-L-alanyl-gamma-D-glutamyl-L-lysyl-D-alanyl-D-alanine + UDP ⇌ undecaprenyldiphosphonato-N-acetylmuramoyl-L-alanyl-D-gamma-glutamyl-L-lysyl-D-alanyl-D-alanine + UDP-N-acetyl-alpha-D-glucosamine(2-) in the intracellular. UDP-N-acetyl-D-glucosamine:N-acetyl-alpha-D-muramyl(oyl-L-Ala-gamma-D-Glu-L-Lys-D-Ala-D-Ala)-diphosphoundecaprenol 4-beta-N-acetylglucosaminlytransferase (EC 2.4.1.227), encoded by GC56T3_0199 or MetaCyc_GI2V_234_MONOMER. KEGG R05662, R06173.
- H(+) + ADP + ditrans,octacis-undecaprenyl phosphate ⇌ ATP + di-trans,poly-cis-undecaprenol in the intracellular. ATP:undecaprenol phosphotransferase (EC 2.7.1.66), encoded by MetaCyc_GI2V_229_MONOMER. KEGG R05626.